MetaCyc:glycolysis IV in an organism or community that the file does not name
Subsystem of Model Exported from COBRA Toolbox (emilpaulitz/PCM), a genome-scale metabolic model of an organism or community that the file does not name. It holds 27 reactions and 16 genes.

1. Pyr kinase, EC 2.7.1.40
   Adenosine 5-diphosphate + Phosphoenolpyruvate + H+, proton + 0.00453756 prot_G00094 + 0.00471312 prot_G00940 -> Adenosine 5-triphosphate + Pyruvate  (chloroplast)
   Genes: ATTaz_0_1G38560 and ATTaz_0_3G32170

2. ATP:D-fructose-6-phosphate 1-phosphotransferase, EC 2.7.1.11
   Adenosine 5-triphosphate + H+, proton + D-Fructose 6-phosphate + 0.226403 prot_G00466 -> Adenosine 5-diphosphate + Fructose 1,6-bisphosphate  (chloroplast)
   Genes: ATTaz_0_2G22220

3. Pyr kinase, EC 2.7.1.40
   Adenosine 5-diphosphate + Phosphoenolpyruvate + H+, proton + 0.00471312 prot_G00940 + 0.00459929 prot_G01487 -> Adenosine 5-triphosphate + Pyruvate  (chloroplast)
   Genes: ATTaz_0_3G32170 and ATTaz_0_5G51610

4. ATP:D-fructose-6-phosphate 1-phosphotransferase, EC 2.7.1.11
   Adenosine 5-triphosphate + H+, proton + D-Fructose 6-phosphate + 0.226648 prot_G01503 -> Adenosine 5-diphosphate + Fructose 1,6-bisphosphate  (chloroplast)
   Genes: ATTaz_0_5G60010

5. ATP:3-phospho-D-glycerate 1-phosphotransferase (reversible), EC 2.7.2.3
   Adenosine 5-diphosphate + 3-Phospho-D-glyceroyl phosphate + 0.00425972 prot_G00316 -> Adenosine 5-triphosphate + 3-Phosphoglycerate  (chloroplast)
   Genes: ATTaz_0_1G50050

6. ATP:3-phospho-D-glycerate 1-phosphotransferase, EC 2.7.2.3
   Adenosine 5-triphosphate + 3-Phosphoglycerate + 0.132418 prot_G00316 -> Adenosine 5-diphosphate + 3-Phospho-D-glyceroyl phosphate  (chloroplast)
   Genes: ATTaz_0_1G50050

7. ATP:3-phospho-D-glycerate 1-phosphotransferase (reversible), EC 2.7.2.3
   Adenosine 5-diphosphate + 3-Phospho-D-glyceroyl phosphate + 0.00436922 prot_G00883 -> Adenosine 5-triphosphate + 3-Phosphoglycerate  (chloroplast)
   Genes: ATTaz_0_3G21760

8. ATP:3-phospho-D-glycerate 1-phosphotransferase, EC 2.7.2.3
   Adenosine 5-triphosphate + 3-Phosphoglycerate + 0.135823 prot_G00883 -> Adenosine 5-diphosphate + 3-Phospho-D-glyceroyl phosphate  (chloroplast)
   Genes: ATTaz_0_3G21760

9. D-glyceraldehyde-3-phosphate:NAD+ oxidoreductase (phosphorylating) (reversible), EC 1.2.1.12, 1.2.1.59
   NADH + H+, proton + 3-Phospho-D-glyceroyl phosphate + 0.140667 prot_G00033 -> Orthophosphate + Glyceraldehyde 3-phosphate + NAD+  (chloroplast)
   Genes: ATTaz_0_1G24780

10. D-glyceraldehyde-3-phosphate aldose-ketose-isomerase, EC 5.3.1.1
   Glyceraldehyde 3-phosphate + 0.00227774 prot_G00487 -> glycerone phosphate  (chloroplast)
   Genes: ATTaz_0_2G21080

11. D-glyceraldehyde-3-phosphate aldose-ketose-isomerase (reversible), EC 5.3.1.1
   glycerone phosphate + 0.00711163 prot_G00487 -> Glyceraldehyde 3-phosphate  (chloroplast)
   Genes: ATTaz_0_2G21080

12. D-glyceraldehyde 3-phosphate:NADP+ oxidoreductase, EC 1.2.1.9, 1.2.1.90
   H2O, water + NADP+ + Glyceraldehyde 3-phosphate + 0.446751 prot_standard -> NADPH + 2 H+, proton + 3-Phosphoglycerate  (chloroplast)
   Note: Imported from aragem model, gpr from Uniprot

13. D-glyceraldehyde-3-phosphate:NAD+ oxidoreductase (phosphorylating) (reversible), EC 1.2.1.12, 1.2.1.59
   NADH + H+, proton + 3-Phospho-D-glyceroyl phosphate + 0.140475 prot_G00255 -> Orthophosphate + Glyceraldehyde 3-phosphate + NAD+  (chloroplast)
   Genes: ATTaz_0_1G70600

14. D-glyceraldehyde-3-phosphate:NAD+ oxidoreductase (phosphorylating), EC 1.2.1.12, 1.2.1.59
   Orthophosphate + Glyceraldehyde 3-phosphate + NAD+ + 0.0862292 prot_G00033 -> NADH + H+, proton + 3-Phospho-D-glyceroyl phosphate  (chloroplast)
   Genes: ATTaz_0_1G24780

15. D-fructose-1,6-bisphosphate D-glyceraldehyde-3-phosphate-lyase (glycerone-phosphate-forming) (reversible), EC 4.1.2.13
   4 H+, proton + glycerone phosphate + Glyceraldehyde 3-phosphate + 1.22417 prot_G00495 -> Fructose 1,6-bisphosphate  (chloroplast)
   Genes: ATTaz_0_2G10170

16. D-fructose-1,6-bisphosphate D-glyceraldehyde-3-phosphate-lyase (glycerone-phosphate-forming), EC 4.1.2.13
   Fructose 1,6-bisphosphate + 0.151835 prot_G00495 -> 4 H+, proton + glycerone phosphate + Glyceraldehyde 3-phosphate  (chloroplast)
   Genes: ATTaz_0_2G10170

17. D-fructose-1,6-bisphosphate D-glyceraldehyde-3-phosphate-lyase (glycerone-phosphate-forming) (reversible), EC 4.1.2.13
   4 H+, proton + glycerone phosphate + Glyceraldehyde 3-phosphate + 1.24118 prot_G00479 -> Fructose 1,6-bisphosphate  (chloroplast)
   Genes: ATTaz_0_2G21240

18. D-fructose-1,6-bisphosphate D-glyceraldehyde-3-phosphate-lyase (glycerone-phosphate-forming), EC 4.1.2.13
   Fructose 1,6-bisphosphate + 0.153945 prot_G00479 -> 4 H+, proton + glycerone phosphate + Glyceraldehyde 3-phosphate  (chloroplast)
   Genes: ATTaz_0_2G21240

19. D-fructose-1,6-bisphosphate D-glyceraldehyde-3-phosphate-lyase (glycerone-phosphate-forming) (reversible), EC 4.1.2.13
   4 H+, proton + glycerone phosphate + Glyceraldehyde 3-phosphate + 1.24274 prot_G01180 -> Fructose 1,6-bisphosphate  (chloroplast)
   Genes: ATTaz_0_4G45970

20. D-fructose-1,6-bisphosphate D-glyceraldehyde-3-phosphate-lyase (glycerone-phosphate-forming), EC 4.1.2.13
   Fructose 1,6-bisphosphate + 0.154139 prot_G01180 -> 4 H+, proton + glycerone phosphate + Glyceraldehyde 3-phosphate  (chloroplast)
   Genes: ATTaz_0_4G45970

21. D-glyceraldehyde-3-phosphate:NAD+ oxidoreductase (phosphorylating), EC 1.2.1.12, 1.2.1.59
   Orthophosphate + Glyceraldehyde 3-phosphate + NAD+ + 0.0861111 prot_G00255 -> NADH + H+, proton + 3-Phospho-D-glyceroyl phosphate  (chloroplast)
   Genes: ATTaz_0_1G70600

22. D-phosphoglycerate 2,3-phosphomutase (reversible), EC 5.4.2.11, 5.4.2.12
   3-Phosphoglycerate + 0.0163716 prot_G00267 -> 2-Phosphoglycerate  (chloroplast)
   Genes: ATTaz_0_1G30250

23. 2-phospho-D-glycerate hydro-lyase (phosphoenolpyruvate-forming), EC 4.2.1.11
   2-Phosphoglycerate + 0.0518152 prot_G00048 -> H2O, water + Phosphoenolpyruvate  (chloroplast)
   Genes: ATTaz_0_1G65350

24. 2-phospho-D-glycerate hydro-lyase (phosphoenolpyruvate-forming) (reversible), EC 4.2.1.11
   H2O, water + Phosphoenolpyruvate + 0.349795 prot_G00048 -> 2-Phosphoglycerate  (chloroplast)
   Genes: ATTaz_0_1G65350

25. D-phosphoglycerate 2,3-phosphomutase, EC 5.4.2.11, 5.4.2.12
   2-Phosphoglycerate + 0.00271155 prot_G00267 -> 3-Phosphoglycerate  (chloroplast)
   Genes: ATTaz_0_1G30250

26. D-phosphoglycerate 2,3-phosphomutase (reversible), EC 5.4.2.11, 5.4.2.12
   3-Phosphoglycerate + 0.016358 prot_G00078 -> 2-Phosphoglycerate  (chloroplast)
   Genes: ATTaz_0_1G69180

27. D-phosphoglycerate 2,3-phosphomutase, EC 5.4.2.11, 5.4.2.12
   2-Phosphoglycerate + 0.00270929 prot_G00078 -> 3-Phosphoglycerate  (chloroplast)
   Genes: ATTaz_0_1G69180

Genes: ATTaz_0_1G38560, ATTaz_0_3G32170, ATTaz_0_5G51610, ATTaz_0_1G65350, ATTaz_0_2G22220, ATTaz_0_5G60010, ATTaz_0_2G21080, ATTaz_0_1G24780, ATTaz_0_1G70600, ATTaz_0_2G10170, ATTaz_0_2G21240, ATTaz_0_4G45970, ATTaz_0_1G50050, ATTaz_0_3G21760, ATTaz_0_1G30250, ATTaz_0_1G69180